Lysine degradation - Amycolatopsis sp. TNS106
KEGG pathway amys00310
Organism: Amycolatopsis sp. TNS106 (Prokaryotes > Bacteria > Actinomycetota > Amycolatopsis)
Projected from a reference pathway through KEGG orthologs, so not all of it need apply to this organism.
Only part of this genome's gene assignments is listed here.
Class: Metabolism > Amino acid metabolism

[Lysine degradation, bacteria, L-lysine => glutarate => succinate/acetyl-CoA (module M00957, partly present)]
1. L-Lysine => 5-Aminopentanamide. Reaction R00449.
2. 5-Aminopentanamide => 5-Aminopentanoate. 5-Aminopentanamide + H2O <=> 5-Aminopentanoate + Ammonia (R02273, EC 3.5.1.30). Catalysed by 5-aminopentanamidase: CVV72_04085.
3. 5-Aminopentanoate <=> 5-Oxopentanoate. 5-Aminopentanoate + 2-Oxoglutarate <=> 5-Oxopentanoate + L-Glutamate (R02274, EC 2.6.1.48). Catalysed by 4-aminobutyrate aminotransferase / (S)-3-amino-2-methylpropionate transaminase / 5-aminovalerate transaminase: gabT (CVV72_22960).
4. 5-Oxopentanoate <=> Glutarate. 5-Oxopentanoate + NAD+ + H2O <=> Glutarate + NADH + H+ (R02401, EC 1.2.1.20). Catalysed by succinate-semialdehyde dehydrogenase / glutarate-semialdehyde dehydrogenase: gabD2 (CVV72_12745), gabD2 (CVV72_16920), CVV72_36045.
5. Glutarate + 2-Oxoglutarate => (S)-2-Hydroxyglutarate + Succinate. Reaction R12216.
6. (S)-2-Hydroxyglutarate => 2-Oxoglutarate. Reaction R12217.
7. From the product of step 4: Glutarate => Glutaryl-CoA. Reaction R13035.
8. Glutaryl-CoA => Crotonoyl-CoA. Glutaryl-CoA + Electron-transferring flavoprotein <=> Crotonoyl-CoA + Reduced electron-transferring flavoprotein + CO2 (R02488, EC 1.3.8.6). Catalysed by glutaryl-CoA dehydrogenase: CVV72_00350.
9. Crotonoyl-CoA => (S)-3-Hydroxybutanoyl-CoA. (S)-3-Hydroxybutanoyl-CoA <=> Crotonoyl-CoA + H2O (R03026, EC 4.2.1.17). Catalysed by enoyl-CoA hydratase: CVV72_37690.
10. (S)-3-Hydroxybutanoyl-CoA <=> Acetoacetyl-CoA. Reaction R01975.
11. Acetoacetyl-CoA => Acetyl-CoA. 2 Acetyl-CoA <=> CoA + Acetoacetyl-CoA (R00238, EC 2.3.1.9). Catalysed by acetyl-CoA C-acetyltransferase: CVV72_29710.

[Further reactions]
* Enzyme N6-(dihydrolipoyl)lysine => Enzyme N6-(lipoyl)lysine. Enzyme N6-(dihydrolipoyl)lysine + NAD+ <=> Enzyme N6-(lipoyl)lysine + NADH + H+ (R07618, EC 1.8.1.4). Catalysed by dihydrolipoyl dehydrogenase: lpdA (CVV72_20230), lpdA (CVV72_40520).
* L-Lysine <=> (3S)-3,6-Diaminohexanoate (R00461, EC 5.4.3.2). Catalysed by lysine 2,3-aminomutase: CVV72_08090.
